A KEGG organism pathway
Organism: Microbulbifer sp. GL-2 (Prokaryotes > Bacteria > other Gammaproteobacteria > Microbulbifer)
The steps and any description are KEGG's general ones. This genome's genes are matched to them by orthology.

Reactions:
- 1D-myo-Inositol 3-phosphate => myo-Inositol. 1D-myo-Inositol 3-phosphate + H2O <=> myo-Inositol + Orthophosphate (R01187, EC 3.1.3.25). Catalysed by myo-inositol-1(or 4)-monophosphatase: GL2_03900.
- Inositol 1-phosphate => myo-Inositol. Inositol 1-phosphate + H2O <=> myo-Inositol + Orthophosphate (R01185, EC 3.1.3.25). Catalysed by myo-inositol-1(or 4)-monophosphatase: GL2_03900.
- 3-Oxopropanoate => Acetyl-CoA. 3-Oxopropanoate + CoA + NAD+ <=> Acetyl-CoA + CO2 + NADH + H+ (R00705, EC 1.2.1.18, 1.2.1.27). Catalysed by malonate-semialdehyde dehydrogenase (acetylating) / methylmalonate-semialdehyde dehydrogenase: GL2_28140, GL2_17990.
- 3-Oxopropanoate => Acetyl-CoA. 3-Oxopropanoate + CoA + NADP+ <=> Acetyl-CoA + CO2 + NADPH + H+ (R00706, EC 1.2.1.18). Catalysed by malonate-semialdehyde dehydrogenase (acetylating) / methylmalonate-semialdehyde dehydrogenase: GL2_28140, GL2_17990.
- Glycerone phosphate => D-Glyceraldehyde 3-phosphate. D-Glyceraldehyde 3-phosphate <=> Glycerone phosphate (R01015, EC 5.3.1.1). Catalysed by triosephosphate isomerase (TIM): tpiA (GL2_21170).
- myo-Inositol 4-phosphate => myo-Inositol. myo-Inositol 4-phosphate + H2O <=> myo-Inositol + Orthophosphate (R01186, EC 3.1.3.25). Catalysed by myo-inositol-1(or 4)-monophosphatase: GL2_03900.

Name of this pathway: Inositol phosphate metabolism - Microbulbifer sp. GL-2
KEGG pathway micz00562
Class: Metabolism > Carbohydrate metabolism
